One subsystem of 793_or_mb1_mdr_rdr_dp_mb2_lib_bz_fix (JorgeAEP/JorgeEspejel_MasterThesis), a genome-scale metabolic model of an organism or community that the file does not name: 100 reactions and 30 genes.
The model file names no subsystems; reactions are grouped by the subsystem or pathway that their identifiers have in BiGG, VMH, KEGG or MetaCyc, so a group may be only a fragment of its pathway.

1. 2 acyl acyl carrier protein glycerophospho glycerol acyltransferase  n C160
   2-Acyl-sn-glycero-3-phosphoglycerol (n-C16:0) + Palmitoyl-ACP (n-C16:0ACP) -> Acyl carrier protein + Phosphatidylglycerol (dihexadecanoyl, n-C16:0)  (cytosol)
   Genes: COIDJP_00688

2. 2 acyl acyl carrier protein glycerophospho glycerol acyltransferase  n C160
   2-Acyl-sn-glycero-3-phosphoglycerol (n-C18:1) + Cis-octadec-11-enoyl-[acyl-carrier protein] (n-C18:1) -> Acyl carrier protein + Phosphatidylglycerol (dioctadec-11-enoyl, n-C18:1)  (cytosol)
   Genes: COIDJP_00688

3. 2 acyl acyl carrier protein glycerophospho glycerol acyltransferase  n C160
   2-Acyl-sn-glycero-3-phosphoethanolamine (n-C16:0) + Palmitoyl-ACP (n-C16:0ACP) -> Acyl carrier protein + Phosphatidylethanolamine (dihexadecanoyl, n-C16:0)  (cytosol)
   Genes: COIDJP_00688

4. 2 acyl acyl carrier protein glycerophospho glycerol acyltransferase  n C160
   2-Acyl-sn-glycero-3-phosphoethanolamine (n-C18:1) + Cis-octadec-11-enoyl-[acyl-carrier protein] (n-C18:1) -> Acyl carrier protein + Phosphatidylethanolamine (dioctadec-11-enoyl, n-C18:1)  (cytosol)
   Genes: COIDJP_00688

5. 2-acyl-glycerophospho-ethanolamine acyltransferase (n-C16:1)
   2-Acyl-sn-glycero-3-phosphoethanolamine (n-C16:1) + ATP + Hexadecenoate (n-C16:1) -> AMP + Phosphatidylethanolamine (dihexadec-9enoyl, n-C16:1) + Diphosphate  (cytosol)

6. 2-acyl-glycerophospho-ethanolamine acyltransferase (n-C18:0), EC 2.3.1.40
   2-Acyl-sn-glycero-3-phosphoethanolamine (n-C18:0) + ATP + Octadecanoate (n-C18:0) -> AMP + Phosphatidylethanolamine (dioctadecanoyl, n-C18:0) + Diphosphate  (cytosol)

7. 2-acyl-glycerophospho-glycerol acyltransferase (n-C16:1)
   2-Acyl-sn-glycero-3-phosphoglycerol (n-C16:1) + ATP + Hexadecenoate (n-C16:1) -> AMP + Phosphatidylglycerol (dihexadec-9-enoyl, n-C16:1) + Diphosphate  (cytosol)

8. 2-acyl-glycerophospho-glycerol acyltransferase (n-C18:0)
   2-Acyl-sn-glycero-3-phosphoglycerol (n-C18:0) + ATP + Octadecanoate (n-C18:0) -> AMP + Phosphatidylglycerol (dioctadecanoyl, n-C18:0) + Diphosphate  (cytosol)

9. Acyl-(acyl carrier protein):phosphate acyltransferase (C16:0)
   H+ + Palmitoyl-ACP (n-C16:0ACP) + Phosphate -> Acyl carrier protein + Hexadecanoyl-phosphate (n-C16:0)  (cytosol)
   Genes: COIDJP_00509 or (COIDJP_00506 and COIDJP_00509)

10. Acyl-phosphate:glycerol-3-phosphate acyltransferase (C16:0)
   Glycerol 3-phosphate + Hexadecanoyl-phosphate (n-C16:0) -> 1-hexadecanoyl-sn-glycerol 3-phosphate + H+ + Phosphate  (cytosol)
   Genes: COIDJP_05882

11. 1-hexadecanoyl-sn-glycerol 3-phosphate O-acyltransferase (n-C16:0), EC 2.3.1.51
   1-hexadecanoyl-sn-glycerol 3-phosphate + Palmitoyl-ACP (n-C16:0ACP) -> Acyl carrier protein + 1,2-dihexadecanoyl-sn-glycerol 3-phosphate  (cytosol)
   Genes: COIDJP_00706 or COIDJP_00771 or COIDJP_01033 or COIDJP_04904 or COIDJP_05343

12. CDP-diacylglycerol synthetase (n-C16:0), EC 2.7.7.41
   CTP + H+ + 1,2-dihexadecanoyl-sn-glycerol 3-phosphate -> CDP-1,2-dihexadecanoylglycerol + Diphosphate  (cytosol)
   Genes: COIDJP_01032 or COIDJP_04156

13. CDPPT160
   CDP-1,2-dihexadecanoylglycerol + Myo-Inositol -> CMP + H+ + Phosphatidyl 1D myo inositol  (cytosol)
   Genes: COIDJP_01037

14. Phosphatidylglycerol synthase (n-C16:0), EC 2.7.8.5
   CDP-1,2-dihexadecanoylglycerol + Glycerol 3-phosphate -> CMP + H+ + Phosphatidylglycerophosphate (dihexadecanoyl, n-C16:0)  (cytosol)
   Genes: COIDJP_02688

15. Phosphatidylglycerol phosphate phosphatase (n-C16:0), EC 3.1.3.27
   H2O + Phosphatidylglycerophosphate (dihexadecanoyl, n-C16:0) -> Phosphatidylglycerol (dihexadecanoyl, n-C16:0) + Phosphate  (cytosol)
   Genes: COIDJP_06017

16. Phosphatidylserine syntase (n-C16:0), EC 2.7.8.8
   CDP-1,2-dihexadecanoylglycerol + L-Serine -> CMP + H+ + Phosphatidylserine (dihexadecanoyl, n-C16:0)  (cytosol)
   Genes: COIDJP_02053 or COIDJP_06258

17. Phosphatidylserine decarboxylase (n-C16:0), EC 4.1.1.65
   H+ + Phosphatidylserine (dihexadecanoyl, n-C16:0) -> CO2 + Phosphatidylethanolamine (dihexadecanoyl, n-C16:0)  (cytosol)
   Genes: COIDJP_04837

18. Acyl-(acyl carrier protein):phosphate acyltransferase (C18:1)
   H+ + Cis-octadec-11-enoyl-[acyl-carrier protein] (n-C18:1) + Phosphate -> Acyl carrier protein + Octadecanoyl-phosphate (n-C18:1)  (cytosol)
   Genes: COIDJP_00509 or (COIDJP_00506 and COIDJP_00509)

19. Acyl-phosphate:glycerol-3-phosphate acyltransferase (C18:1)
   Glycerol 3-phosphate + Octadecanoyl-phosphate (n-C18:1) -> 1-octadec-11-enoyl-sn-glycerol 3-phosphate + H+ + Phosphate  (cytosol)
   Genes: COIDJP_05882

20. 1-octadec-7-enoyl-sn-glycerol 3-phosphate O-acyltransferase (n-C18:1), EC 2.3.1.51
   1-octadec-11-enoyl-sn-glycerol 3-phosphate + Cis-octadec-11-enoyl-[acyl-carrier protein] (n-C18:1) -> Acyl carrier protein + 1,2-dioctadec-11-enoyl-sn-glycerol 3-phosphate  (cytosol)
   Genes: COIDJP_00771 or COIDJP_01033 or COIDJP_04904 or COIDJP_05343

21. CDP-diacylglycerol synthetase (n-C18:1), EC 2.7.7.41
   CTP + H+ + 1,2-dioctadec-11-enoyl-sn-glycerol 3-phosphate -> CDP-1,2-dioctadec-11-enoylglycerol + Diphosphate  (cytosol)
   Genes: COIDJP_01032 or COIDJP_04156

22. Phosphatidylglycerol synthase (n-C18:1), EC 2.7.8.5
   CDP-1,2-dioctadec-11-enoylglycerol + Glycerol 3-phosphate -> CMP + H+ + Phosphatidylglycerophosphate (dioctadec-11-enoyl, n-C18:1)  (cytosol)
   Genes: COIDJP_02688

23. Phosphatidylglycerol phosphate phosphatase (n-C18:1), EC 3.1.3.27
   H2O + Phosphatidylglycerophosphate (dioctadec-11-enoyl, n-C18:1) -> Phosphatidylglycerol (dioctadec-11-enoyl, n-C18:1) + Phosphate  (cytosol)
   Genes: COIDJP_06017

24. Phosphatidylserine syntase (n-C18:1), EC 2.7.8.8
   CDP-1,2-dioctadec-11-enoylglycerol + L-Serine -> CMP + H+ + Phosphatidylserine (dioctadec-11-enoyl, n-C18:1)  (cytosol)
   Genes: COIDJP_02053 or COIDJP_06258

25. Phosphatidylserine decarboxylase (n-C18:1), EC 4.1.1.65
   H+ + Phosphatidylserine (dioctadec-11-enoyl, n-C18:1) -> CO2 + Phosphatidylethanolamine (dioctadec-11-enoyl, n-C18:1)  (cytosol)
   Genes: COIDJP_04837

26. Diacylglycerol kinase (n-C12:0)
   1,2-Diacyl-sn-glycerol (didodecanoyl, n-C12:0) + ATP -> ADP + H+ + 1,2-didodecanoyl-sn-glycerol 3-phosphate  (cytosol)
   Genes: COIDJP_04060

27. CDP-diacylglycerol synthetase (n-C12:0), EC 2.7.7.41
   CTP + H+ + 1,2-didodecanoyl-sn-glycerol 3-phosphate -> CDP-1,2-didodecanoylglycerol + Diphosphate  (cytosol)
   Genes: COIDJP_01032 or COIDJP_04156

28. Phosphatidylglycerol synthase (n-C12:0), EC 2.7.8.5
   CDP-1,2-didodecanoylglycerol + Glycerol 3-phosphate -> CMP + H+ + Phosphatidylglycerophosphate (didodecanoyl, n-C12:0)  (cytosol)
   Genes: COIDJP_02688

29. Phosphatidylglycerol phosphate phosphatase (n-C14:0), EC 3.1.3.27
   H2O + Phosphatidylglycerophosphate (didodecanoyl, n-C12:0) -> Phosphatidylglycerol (didodecanoyl, n-C12:0) + Phosphate  (cytosol)
   Genes: COIDJP_06017

30. Diacylglycerol kinase (n-C14:0)
   1,2-Diacyl-sn-glycerol (ditetradecanoyl, n-C14:0) + ATP -> ADP + H+ + 1,2-ditetradecanoyl-sn-glycerol 3-phosphate  (cytosol)
   Genes: COIDJP_04060

31. CDP-diacylglycerol synthetase (n-C14:0), EC 2.7.7.41
   CTP + H+ + 1,2-ditetradecanoyl-sn-glycerol 3-phosphate -> CDP-1,2-ditetradecanoylglycerol + Diphosphate  (cytosol)
   Genes: COIDJP_01032 or COIDJP_04156

32. Phosphatidylglycerol synthase (n-C14:0)
   CDP-1,2-ditetradecanoylglycerol + Glycerol 3-phosphate -> CMP + H+ + Phosphatidylglycerophosphate (ditetradecanoyl, n-C14:0)  (cytosol)
   Genes: COIDJP_02688

33. Phosphatidylglycerol phosphate phosphatase (n-C14:0)
   H2O + Phosphatidylglycerophosphate (ditetradecanoyl, n-C14:0) -> Phosphatidylglycerol (ditetradecanoyl, n-C14:0) + Phosphate  (cytosol)
   Genes: COIDJP_06017

34. Diacylglycerol kinase (n-C14:1)
   1,2-Diacyl-sn-glycerol (ditetradec-7-enoyl, n-C14:1) + ATP -> ADP + H+ + 1,2-ditetradec-7-enoyl-sn-glycerol 3-phosphate  (cytosol)
   Genes: COIDJP_04060

35. CDP-diacylglycerol synthetase (n-C14:1), EC 2.7.7.41
   CTP + H+ + 1,2-ditetradec-7-enoyl-sn-glycerol 3-phosphate -> CDP-1,2-ditetradec-7-enoylglycerol + Diphosphate  (cytosol)
   Genes: COIDJP_01032 or COIDJP_04156

36. Phosphatidylglycerol synthase (n-C14:1)
   CDP-1,2-ditetradec-7-enoylglycerol + Glycerol 3-phosphate -> CMP + H+ + Phosphatidylglycerophosphate (ditetradec-7-enoyl, n-C14:1)  (cytosol)
   Genes: COIDJP_02688

37. Phosphatidylglycerol phosphate phosphatase (n-C14:1)
   H2O + Phosphatidylglycerophosphate (ditetradec-7-enoyl, n-C14:1) -> Phosphatidylglycerol (ditetradec-7-enoyl, n-C14:1) + Phosphate  (cytosol)
   Genes: COIDJP_06017

38. Diacylglycerol kinase (n-C16:0), EC 2.7.1.107
   1,2-Diacyl-sn-glycerol (dihexadecanoyl, n-C16:0) + ATP -> ADP + H+ + 1,2-dihexadecanoyl-sn-glycerol 3-phosphate  (cytosol)
   Genes: COIDJP_04060

39. Diacylglycerol kinase (n-C16:1)
   1,2-Diacyl-sn-glycerol (dihexadec-9-enoyl, n-C16:1) + ATP -> ADP + H+ + 1,2-dihexadec-9-enoyl-sn-glycerol 3-phosphate  (cytosol)
   Genes: COIDJP_04060

40. CDP-diacylglycerol synthetase (n-C16:1), EC 2.7.7.41
   CTP + H+ + 1,2-dihexadec-9-enoyl-sn-glycerol 3-phosphate -> CDP-1,2-dihexadec-9-enoylglycerol + Diphosphate  (cytosol)
   Genes: COIDJP_01032 or COIDJP_04156

41. Phosphatidylglycerol synthase (n-C16:1), EC 2.7.8.5
   CDP-1,2-dihexadec-9-enoylglycerol + Glycerol 3-phosphate -> CMP + H+ + Phosphatidylglycerophosphate (dihexadec-9-enoyl, n-C16:1)  (cytosol)
   Genes: COIDJP_02688

42. Phosphatidylglycerol phosphate phosphatase (n-C16:1), EC 3.1.3.27
   H2O + Phosphatidylglycerophosphate (dihexadec-9-enoyl, n-C16:1) -> Phosphatidylglycerol (dihexadec-9-enoyl, n-C16:1) + Phosphate  (cytosol)
   Genes: COIDJP_06017

43. Phosphatidylserine syntase (n-C16:1), EC 2.7.8.8
   CDP-1,2-dihexadec-9-enoylglycerol + L-Serine -> CMP + H+ + Phosphatidylserine (dihexadec-9-enoyl, n-C16:1)  (cytosol)
   Genes: COIDJP_02053 or COIDJP_06258

44. Phosphatidylserine decarboxylase (n-C16:1), EC 4.1.1.65
   H+ + Phosphatidylserine (dihexadec-9-enoyl, n-C16:1) -> CO2 + Phosphatidylethanolamine (dihexadec-9enoyl, n-C16:1)  (cytosol)
   Genes: COIDJP_04837

45. Diacylglycerol kinase (n-C18:0)
   1,2-Diacyl-sn-glycerol (dioctadecanoyl, n-C18:0) + ATP -> ADP + H+ + 1,2-dioctadecanoyl-sn-glycerol 3-phosphate  (cytosol)
   Genes: COIDJP_04060

46. CDP-diacylglycerol synthetase (n-C18:0), EC 2.7.7.41
   CTP + H+ + 1,2-dioctadecanoyl-sn-glycerol 3-phosphate -> CDP-1,2-dioctadecanoylglycerol + Diphosphate  (cytosol)
   Genes: COIDJP_01032 or COIDJP_04156

47. Phosphatidylglycerol synthase (n-C18:0), EC 2.7.8.5
   CDP-1,2-dioctadecanoylglycerol + Glycerol 3-phosphate -> CMP + H+ + Phosphatidylglycerophosphate (dioctadecanoyl, n-C18:0)  (cytosol)
   Genes: COIDJP_02688

48. Phosphatidylglycerol phosphate phosphatase (n-C18:0), EC 3.1.3.27
   H2O + Phosphatidylglycerophosphate (dioctadecanoyl, n-C18:0) -> Phosphatidylglycerol (dioctadecanoyl, n-C18:0) + Phosphate  (cytosol)
   Genes: COIDJP_06017

49. Diacylglycerol kinase (n-C18:1)
   1,2-Diacyl-sn-glycerol (dioctadec-11-enoyl, n-C18:1) + ATP -> ADP + H+ + 1,2-dioctadec-11-enoyl-sn-glycerol 3-phosphate  (cytosol)
   Genes: COIDJP_04060

50. Glycerophosphodiester phosphodiesterase (Glycerophosphocholine), EC 3.1.4.2, 3.1.4.46
   Sn-Glycero-3-phosphocholine + H2O -> Choline + Glycerol 3-phosphate + H+  (cytosol)
   Genes: COIDJP_00307

51. Choline kinase, EC 2.7.1.32
   ATP + Choline -> ADP + Choline phosphate + H+  (cytosol)

52. Choline phosphate phosphatase, EC 3.1.3.75
   Choline phosphate + H2O -> Choline + Phosphate  (cytosol)
   Genes: COIDJP_05661

53. Glycerol-3-phosphate acyltransferase (C16:0), EC 2.3.1.15
   Glycerol 3-phosphate + Palmitoyl-ACP (n-C16:0ACP) -> 1-hexadecanoyl-sn-glycerol 3-phosphate + Acyl carrier protein  (cytosol)
   Genes: COIDJP_00509 or COIDJP_01715 or COIDJP_04178

54. Glycerol-3-phosphate acyltransferase (C18:1), EC 2.3.1.15
   Glycerol 3-phosphate + Cis-octadec-11-enoyl-[acyl-carrier protein] (n-C18:1) -> 1-octadec-11-enoyl-sn-glycerol 3-phosphate + Acyl carrier protein  (cytosol)
   Genes: COIDJP_00509 or COIDJP_01715 or COIDJP_04178

55. Glycerol 3 phosphate dehydrogenase  menaquinone 7
   Glycerol 3-phosphate + Menaquinone 7 -> Dihydroxyacetone phosphate + Menaquinol 7  (cytosol)
   Genes: COIDJP_04637

56. Glycerophosphodiester phosphodiesterase (Glycerophosphoglycerol), EC 3.1.4.46
   Glycerophosphoglycerol + H2O -> Glycerol 3-phosphate + Glycerol + H+  (cytosol)
   Genes: COIDJP_00307 or COIDJP_00906

57. Glycerophosphodiester phosphodiesterase (Glycerophosphoinositol), EC 3.1.4.44
   Sn-Glycero-3-phospho-1-inositol + H2O -> Glycerol 3-phosphate + H+ + Myo-Inositol  (cytosol)
   Genes: COIDJP_00307

58. Lysophospholipase L2 (2-acylglycerophosphoethanolamine, n-C16:0), EC 3.1.1.5
   2-Acyl-sn-glycero-3-phosphoethanolamine (n-C16:0) + H2O -> Sn-Glycero-3-phosphoethanolamine + H+ + Hexadecanoate (n-C16:0)  (cytosol)
   Genes: COIDJP_00267

59. Glycerophosphodiester phosphodiesterase (Glycerophosphoethanolamine), EC 3.1.4.2, 3.1.4.46
   Sn-Glycero-3-phosphoethanolamine + H2O -> Ethanolamine + Glycerol 3-phosphate + H+  (cytosol)
   Genes: COIDJP_00307 or COIDJP_00906

60. Phosphatidylglycerol phosphate phosphatase (periplasm, n-C14:0), EC 3.1.3.27
   H2O + Phosphatidylglycerophosphate (didodecanoyl, n-C12:0) -> Phosphatidylglycerol (didodecanoyl, n-C12:0) + Phosphate  (periplasm)
   Genes: COIDJP_06017

61. Cardiolipin synthase (periplasmic, n-C12:0)
   2 Phosphatidylglycerol (didodecanoyl, n-C12:0) <-> Cardiolipin (tetradodecanoyl, n-C12:0) + Glycerol  (periplasm)
   Genes: COIDJP_02277 or COIDJP_03958 or COIDJP_05388 or COIDJP_05994

62. Cardiolipin hydrolase (periplasm, n-C12:0)
   Cardiolipin (tetradodecanoyl, n-C12:0) + H2O -> H+ + 1,2-didodecanoyl-sn-glycerol 3-phosphate + Phosphatidylglycerol (didodecanoyl, n-C12:0)  (periplasm)

63. Phosphatidate phosphatase (periplasmic, n-C12:0)
   H2O + 1,2-didodecanoyl-sn-glycerol 3-phosphate -> 1,2-Diacyl-sn-glycerol (didodecanoyl, n-C12:0) + Phosphate  (periplasm)

64. Cardiolipin synthase (periplasmic, n-C14:0)
   2 Phosphatidylglycerol (ditetradecanoyl, n-C14:0) <-> Cardiolipin (tetratetradecanoyl, n-C14:0) + Glycerol  (periplasm)
   Genes: COIDJP_02277 or COIDJP_03958 or COIDJP_05388 or COIDJP_05994

65. Cardiolipin hydrolase (periplasm, n-C14:0)
   Cardiolipin (tetratetradecanoyl, n-C14:0) + H2O -> H+ + 1,2-ditetradecanoyl-sn-glycerol 3-phosphate + Phosphatidylglycerol (ditetradecanoyl, n-C14:0)  (periplasm)

66. Phosphatidate phosphatase (periplasmic, n-C14:0)
   H2O + 1,2-ditetradecanoyl-sn-glycerol 3-phosphate -> 1,2-Diacyl-sn-glycerol (ditetradecanoyl, n-C14:0) + Phosphate  (periplasm)

67. Cardiolipin synthase (periplasmic, n-C14:1)
   2 Phosphatidylglycerol (ditetradec-7-enoyl, n-C14:1) <-> Cardiolipin (tetratetradec-7-enoyl, n-C14:1) + Glycerol  (periplasm)
   Genes: COIDJP_02277 or COIDJP_03958 or COIDJP_05388 or COIDJP_05994

68. Cardiolipin hydrolase (periplasm, n-C14:1)
   Cardiolipin (tetratetradec-7-enoyl, n-C14:1) + H2O -> H+ + 1,2-ditetradec-7-enoyl-sn-glycerol 3-phosphate + Phosphatidylglycerol (ditetradec-7-enoyl, n-C14:1)  (periplasm)

69. Phosphatidate phosphatase (periplasmic, n-C14:1)
   H2O + 1,2-ditetradec-7-enoyl-sn-glycerol 3-phosphate -> 1,2-Diacyl-sn-glycerol (ditetradec-7-enoyl, n-C14:1) + Phosphate  (periplasm)

70. Cardiolipin synthase (periplasmic, n-C16:0)
   2 Phosphatidylglycerol (dihexadecanoyl, n-C16:0) <-> Cardiolipin (tetrahexadecanoyl, n-C16:0) + Glycerol  (periplasm)
   Genes: COIDJP_02277 or COIDJP_03958 or COIDJP_05388 or COIDJP_05994

71. Cardiolipin hydrolase (periplasm, n-C16:0)
   Cardiolipin (tetrahexadecanoyl, n-C16:0) + H2O -> H+ + 1,2-dihexadecanoyl-sn-glycerol 3-phosphate + Phosphatidylglycerol (dihexadecanoyl, n-C16:0)  (periplasm)

72. Phospholipase A2 (phosphatidate, n-C16:0) (periplasm), EC 3.1.1.4
   H2O + 1,2-dihexadecanoyl-sn-glycerol 3-phosphate -> 1-hexadecanoyl-sn-glycerol 3-phosphate + H+ + Hexadecanoate (n-C16:0)  (periplasm)

73. Lysophospholipase L1 (2-acylglycerophosphotidate, n-C16:0) (periplasm), EC 3.1.1.5
   1-hexadecanoyl-sn-glycerol 3-phosphate + H2O -> Glycerol 3-phosphate + H+ + Hexadecanoate (n-C16:0)  (periplasm)

74. Phospholipase A1 (phosphatidylglycerol, n-C16:0) (periplasm)
   H2O + Phosphatidylglycerol (dihexadecanoyl, n-C16:0) -> 2-Acyl-sn-glycero-3-phosphoglycerol (n-C16:0) + H+ + Hexadecanoate (n-C16:0)  (periplasm)

75. Cardiolipin synthase (periplasmic, n-C16:1)
   2 Phosphatidylglycerol (dihexadec-9-enoyl, n-C16:1) <-> Cardiolipin (tetrahexadec-9-enoyl, n-C16:1) + Glycerol  (periplasm)
   Genes: COIDJP_02277 or COIDJP_03958 or COIDJP_05388 or COIDJP_05994

76. Cardiolipin hydrolase (periplasm, n-C16:1)
   Cardiolipin (tetrahexadec-9-enoyl, n-C16:1) + H2O -> H+ + 1,2-dihexadec-9-enoyl-sn-glycerol 3-phosphate + Phosphatidylglycerol (dihexadec-9-enoyl, n-C16:1)  (periplasm)

77. Phosphatidate phosphatase (periplasmic, n-C16:1)
   H2O + 1,2-dihexadec-9-enoyl-sn-glycerol 3-phosphate -> 1,2-Diacyl-sn-glycerol (dihexadec-9-enoyl, n-C16:1) + Phosphate  (periplasm)

78. Phospholipase A1 (phosphatidylglycerol, n-C16:1) (periplasm)
   H2O + Phosphatidylglycerol (dihexadec-9-enoyl, n-C16:1) -> 2-Acyl-sn-glycero-3-phosphoglycerol (n-C16:1) + H+ + Hexadecenoate (n-C16:1)  (periplasm)

79. Cardiolipin synthase (periplasmic, n-C18:0)
   2 Phosphatidylglycerol (dioctadecanoyl, n-C18:0) <-> Cardiolipin (tetraoctadecanoyl, n-C18:0) + Glycerol  (periplasm)
   Genes: COIDJP_02277 or COIDJP_03958 or COIDJP_05388 or COIDJP_05994

80. Cardiolipin hydrolase (periplasm, n-C18:0)
   Cardiolipin (tetraoctadecanoyl, n-C18:0) + H2O -> H+ + 1,2-dioctadecanoyl-sn-glycerol 3-phosphate + Phosphatidylglycerol (dioctadecanoyl, n-C18:0)  (periplasm)

81. Phosphatidate phosphatase (periplasmic, n-C18:0)
   H2O + 1,2-dioctadecanoyl-sn-glycerol 3-phosphate -> 1,2-Diacyl-sn-glycerol (dioctadecanoyl, n-C18:0) + Phosphate  (periplasm)

82. Phospholipase A1 (phosphatidylglycerol, n-C18:0) (periplasm)
   H2O + Phosphatidylglycerol (dioctadecanoyl, n-C18:0) -> 2-Acyl-sn-glycero-3-phosphoglycerol (n-C18:0) + H+ + Octadecanoate (n-C18:0)  (periplasm)

83. Cardiolipin synthase (periplasmic, n-C18:1)
   2 Phosphatidylglycerol (dioctadec-11-enoyl, n-C18:1) <-> Cardiolipin (tetraoctadec-11-enoyl, n-C18:1) + Glycerol  (periplasm)
   Genes: COIDJP_02277 or COIDJP_03958 or COIDJP_05388 or COIDJP_05994

84. Cardiolipin hydrolase (periplasm, n-C18:1)
   Cardiolipin (tetraoctadec-11-enoyl, n-C18:1) + H2O -> H+ + 1,2-dioctadec-11-enoyl-sn-glycerol 3-phosphate + Phosphatidylglycerol (dioctadec-11-enoyl, n-C18:1)  (periplasm)

85. Phosphatidate phosphatase (periplasmic, n-C18:1)
   H2O + 1,2-dioctadec-11-enoyl-sn-glycerol 3-phosphate -> 1,2-Diacyl-sn-glycerol (dioctadec-11-enoyl, n-C18:1) + Phosphate  (periplasm)

86. Phospholipase A1  phosphatidylglycerol  n C181   periplasm
   H2O + Phosphatidylglycerol (dioctadec-11-enoyl, n-C18:1) -> 2-Acyl-sn-glycero-3-phosphoglycerol (n-C18:1) + H+ + Vaccenic acid  (periplasm)

87. Phospholipase A2 (phosphatidylglycerol, n-C18:1) (periplasm)
   H2O + Phosphatidylglycerol (dioctadec-11-enoyl, n-C18:1) -> 1-Acyl-sn-glycero-3-phosphoglycerol (n-C18:1) + H+ + Octadecenoate (n-C18:1)  (periplasm)

88. Lysophospholipase L1  2 acylglycerophosphoglycerol  n C181   periplasm
   1-Acyl-sn-glycero-3-phosphoglycerol (n-C18:1) + H2O -> Glycerophosphoglycerol + H+ + Vaccenic acid  (periplasm)
   Genes: COIDJP_00631

89. Phosphatidylglycerol phosphate phosphatase (periplasm, n-C14:0)
   H2O + Phosphatidylglycerophosphate (ditetradecanoyl, n-C14:0) -> Phosphatidylglycerol (ditetradecanoyl, n-C14:0) + Phosphate  (periplasm)
   Genes: COIDJP_06017

90. Phosphatidylglycerol phosphate phosphatase (periplasm, n-C14:1)
   H2O + Phosphatidylglycerophosphate (ditetradec-7-enoyl, n-C14:1) -> Phosphatidylglycerol (ditetradec-7-enoyl, n-C14:1) + Phosphate  (periplasm)
   Genes: COIDJP_06017

91. Phosphatidylglycerol phosphate phosphatase (periplasm, n-C16:0), EC 3.1.3.27
   H2O + Phosphatidylglycerophosphate (dihexadecanoyl, n-C16:0) -> Phosphatidylglycerol (dihexadecanoyl, n-C16:0) + Phosphate  (periplasm)
   Genes: COIDJP_06017

92. Phosphatidylglycerol phosphate phosphatase (periplasm, n-C16:1), EC 3.1.3.27
   H2O + Phosphatidylglycerophosphate (dihexadec-9-enoyl, n-C16:1) -> Phosphatidylglycerol (dihexadec-9-enoyl, n-C16:1) + Phosphate  (periplasm)
   Genes: COIDJP_06017

93. Phosphatidylglycerol phosphate phosphatase (periplasm, n-C18:0), EC 3.1.3.27
   H2O + Phosphatidylglycerophosphate (dioctadecanoyl, n-C18:0) -> Phosphatidylglycerol (dioctadecanoyl, n-C18:0) + Phosphate  (periplasm)
   Genes: COIDJP_06017

94. Phosphatidylglycerol phosphate phosphatase (periplasm, n-C18:1), EC 3.1.3.27
   H2O + Phosphatidylglycerophosphate (dioctadec-11-enoyl, n-C18:1) -> Phosphatidylglycerol (dioctadec-11-enoyl, n-C18:1) + Phosphate  (periplasm)
   Genes: COIDJP_06017

95. Phospholipase A1 (phosphatidylethanolamine, n-C16:0) (periplasm), EC 3.1.1.32
   H2O + Phosphatidylethanolamine (dihexadecanoyl, n-C16:0) -> 2-Acyl-sn-glycero-3-phosphoethanolamine (n-C16:0) + H+ + Hexadecanoate (n-C16:0)  (periplasm)

96. Phospholipase A1 (phosphatidylethanolamine, n-C16:1) (periplasm)
   H2O + Phosphatidylethanolamine (dihexadec-9enoyl, n-C16:1) -> 2-Acyl-sn-glycero-3-phosphoethanolamine (n-C16:1) + H+ + Hexadecenoate (n-C16:1)  (periplasm)

97. Phospholipase A1 (phosphatidylethanolamine, n-C18:0) (periplasm), EC 3.1.1.32
   H2O + Phosphatidylethanolamine (dioctadecanoyl, n-C18:0) -> 2-Acyl-sn-glycero-3-phosphoethanolamine (n-C18:0) + H+ + Octadecanoate (n-C18:0)  (periplasm)

98. Phospholipase A1 (phosphatidylethanolamine, n-C18:1) (periplasm)
   H2O + Phosphatidylethanolamine (dioctadec-11-enoyl, n-C18:1) -> 2-Acyl-sn-glycero-3-phosphoethanolamine (n-C18:1) + H+ + Octadecenoate (n-C18:1)  (periplasm)

99. Phospholipase A2  phosphatidylethanolamine  n C181   periplasm
   H2O + Phosphatidylethanolamine (dioctadec-11-enoyl, n-C18:1) -> 1-Acyl-sn-glycero-3-phosphoethanolamine (n-C18:1) + H+ + Vaccenic acid  (periplasm)

100. Lysophospholipase L1  2 acylglycerophosphoethanolamine  n C181   periplasm
   1-Acyl-sn-glycero-3-phosphoethanolamine (n-C18:1) + H2O -> Sn-Glycero-3-phosphoethanolamine + H+ + Vaccenic acid  (periplasm)
   Genes: COIDJP_00631

Genes: COIDJP_00688, COIDJP_00509, COIDJP_00506, COIDJP_00706, COIDJP_00771, COIDJP_01033, COIDJP_04904, COIDJP_05343, COIDJP_05882, COIDJP_01037, COIDJP_05661, COIDJP_02277, COIDJP_03958, COIDJP_05388, COIDJP_05994, COIDJP_04060, COIDJP_01032, COIDJP_04156, COIDJP_01715, COIDJP_04178, COIDJP_04637, COIDJP_00307, COIDJP_00906, COIDJP_00631, COIDJP_00267, COIDJP_06017, COIDJP_02688, COIDJP_04837, COIDJP_02053, COIDJP_06258

Subsystem: Glycerophospholipid metabolism